The Consensus Genome-Scale Metabolic Model of Yeast (hongzhonglu/digital_cell_course): One carbon pool by folate
Organism: Saccharomyces cerevisiae S288C
6 reactions and 8 genes.

1. 5,10-methylenetetrahydrofolate reductase (NADPH) (r_0080), EC 1.5.1.20
   5,10-methylenetetrahydrofolate + H+ + NADPH => 5-methyltetrahydrofolate + NADP(+)  (cytoplasm)
   Genes: MET13 or MET12
   Evidence: PMID 21623372
   Note: model.S(601,63) curated (PR #222)

2. methylenetetrahydrofolate dehydrogenase (NADP) (r_0732), EC 1.5.1.5, 3.5.4.9, 6.3.4.3
   5,10-methylenetetrahydrofolate + NADP(+) <=> 5,10-methenyl-THF + NADPH  (cytoplasm)
   Genes: ADE3

3. methenyltetrahydrofolate cyclohydrolase (r_0725), EC 1.5.1.5, 3.5.4.9, 6.3.4.3
   5,10-methenyl-THF + H2O <=> 10-formyl-THF + H+  (cytoplasm)
   Genes: ADE3

4. formate-tetrahydrofolate ligase (r_0446), EC 1.5.1.5, 3.5.4.9, 6.3.4.3
   ATP + formate + THF <=> 10-formyl-THF + ADP + phosphate  (cytoplasm)
   Genes: ADE3
   Evidence: PMID 10871621, 1916088, 8852837

5. methylenetetrahydrofolate dehydrogenase (NAD) (r_0731), EC 1.5.1.15
   5,10-methylenetetrahydrofolate + NAD => 5,10-methenyl-THF + NADH  (cytoplasm)
   Genes: MTD1

6. tetrahydrofolate aminomethyltransferase (r_1030), EC 1.4.4.2, 1.8.1.4, 2.1.2.10
   5,10-methenyl-THF + H2O => 5-formyltetrahydrofolic acid + H+  (mitochondrion)
   Genes: GCV3 and GCV1 and LPD1 and GCV2